Pathway: Nucleotide metabolism - Francisella tularensis subsp. holarctica FTNF002-00
KEGG pathway fta01232
Organism: Francisella tularensis subsp. holarctica FTNF002-00 (Prokaryotes > Bacteria > other Gammaproteobacteria > Francisella)
Genes are placed on KEGG's reference pathway by orthology. The organism may not use every step.
Class: Pathway map

Deoxyribonucleotide biosynthesis, ADP/GDP/CDP/UDP => dATP/dGTP/dCTP/dUTP (module M00053, complete in this genome)
1. ADP => dADP. dADP + Thioredoxin disulfide + H2O <=> Thioredoxin + ADP (R02017, EC 1.17.4.1). Catalysed by ribonucleoside-diphosphate reductase alpha chain: nrdA (FTA_1039); ribonucleoside-diphosphate reductase beta chain: FTA_1036.
2. dADP <=> dATP. ATP + dADP <=> ADP + dATP (R01137, EC 2.7.4.6). Catalysed by nucleoside-diphosphate kinase: ndk (FTA_1385).
3. New starting compound: GDP => dGDP. dGDP + Thioredoxin disulfide + H2O <=> GDP + Thioredoxin (R02019, EC 1.17.4.1). Catalysed by ribonucleoside-diphosphate reductase alpha chain: nrdA; ribonucleoside-diphosphate reductase beta chain: FTA_1036.
4. dGDP <=> dGTP. ATP + dGDP <=> ADP + dGTP (R01857, EC 2.7.4.6). Catalysed by nucleoside-diphosphate kinase: ndk.
5. New starting compound: CDP => dCDP. dCDP + Thioredoxin disulfide + H2O <=> Thioredoxin + CDP (R02024, EC 1.17.4.1). Catalysed by ribonucleoside-diphosphate reductase alpha chain: nrdA; ribonucleoside-diphosphate reductase beta chain: FTA_1036.
6. dCDP <=> dCTP. ATP + dCDP <=> ADP + dCTP (R02326, EC 2.7.4.6). Catalysed by nucleoside-diphosphate kinase: ndk.
7. New starting compound: UDP <=> dUDP. dUDP + Thioredoxin disulfide + H2O <=> Thioredoxin + UDP (R02018, EC 1.17.4.1). Catalysed by ribonucleoside-diphosphate reductase alpha chain: nrdA; ribonucleoside-diphosphate reductase beta chain: FTA_1036.
8. dUDP <=> dUTP. ATP + dUDP <=> ADP + dUTP (R02331, EC 2.7.4.6). Catalysed by nucleoside-diphosphate kinase: ndk.

Pyrimidine deoxyribonucleotide biosynthesis, UDP => dTTP (module M00938, complete in this genome)
1. UDP <=> dUDP. Reaction R02018 (nrdA, FTA_1036), as in step 7 of module M00053.
2. dUDP <=> dUTP. Reaction R02331 (ndk), as in step 8 of module M00053.
3. dUTP => dUMP. dUTP + H2O <=> dUMP + Diphosphate (R02100, EC 3.6.1.23). Catalysed by dUTP diphosphatase: dut (FTA_0246).
4. dUMP => dTMP. dUMP + 5,10-Methylenetetrahydrofolate <=> Dihydrofolate + dTMP (R02101, EC 2.1.1.45). Catalysed by thymidylate synthase: thyA (FTA_0755).
5. dTMP => dTDP. ATP + dTMP <=> ADP + dTDP (R02094, EC 2.7.4.9). Catalysed by dTMP kinase: tmk (FTA_1757).
6. dTDP <=> dTTP. ATP + dTDP <=> ADP + dTTP (R02093, EC 2.7.4.6). Catalysed by nucleoside-diphosphate kinase: ndk.

Guanine ribonucleotide biosynthesis, IMP => GDP,GTP (module M00050, complete in this genome)
1. IMP => Xanthosine 5'-phosphate. IMP + NAD+ + H2O <=> Xanthosine 5'-phosphate + NADH + H+ (R01130, EC 1.1.1.205). Catalysed by IMP dehydrogenase: guaB (FTA_1563).
2. Xanthosine 5'-phosphate => GMP. ATP + Xanthosine 5'-phosphate + Ammonia <=> AMP + Diphosphate + GMP (R01230, EC 6.3.5.2). Catalysed by GMP synthase (glutamine-hydrolysing): guaA (FTA_1130). Alternatively: ATP + Xanthosine 5'-phosphate + L-Glutamine + H2O <=> AMP + Diphosphate + GMP + L-Glutamate (R01231, EC 6.3.5.2). Catalysed by GMP synthase (glutamine-hydrolysing): guaA.
3. GMP <=> GDP. ATP + GMP <=> ADP + GDP (R00332, EC 2.7.4.8). Catalysed by guanylate kinase: gmk (FTA_1478).
4. GDP <=> GTP. ATP + GDP <=> ADP + GTP (R00330, EC 2.7.4.6). Catalysed by nucleoside-diphosphate kinase: ndk.

Pyrimidine ribonucleotide biosynthesis, UMP => UDP/UTP,CDP/CTP (module M00052, complete in this genome)
1. UMP <=> UDP. ATP + UMP <=> ADP + UDP (R00158, EC 2.7.4.22). Catalysed by uridylate kinase: pyrH (FTA_0242).
2. UDP <=> UTP. ATP + UDP <=> ADP + UTP (R00156, EC 2.7.4.6). Catalysed by nucleoside-diphosphate kinase: ndk.
3. UTP => CTP. ATP + UTP + Ammonia <=> ADP + Orthophosphate + CTP (R00571, EC 6.3.4.2). Catalysed by CTP synthase: pyrG (FTA_1386). Alternatively: ATP + UTP + L-Glutamine + H2O <=> ADP + Orthophosphate + CTP + L-Glutamate (R00573, EC 6.3.4.2). Catalysed by CTP synthase: pyrG.
4. CTP <=> CDP. ATP + CDP <=> ADP + CTP (R00570, EC 2.7.4.6). Catalysed by nucleoside-diphosphate kinase: ndk.

Adenine ribonucleotide biosynthesis, IMP => ADP,ATP (module M00049, complete in this genome)
1. IMP => N6-(1,2-Dicarboxyethyl)-AMP. GTP + IMP + L-Aspartate <=> GDP + Orthophosphate + N6-(1,2-Dicarboxyethyl)-AMP (R01135, EC 6.3.4.4). Catalysed by adenylosuccinate synthase: purA (FTA_2039).
2. N6-(1,2-Dicarboxyethyl)-AMP => AMP. N6-(1,2-Dicarboxyethyl)-AMP <=> Fumarate + AMP (R01083, EC 4.3.2.2). Catalysed by adenylosuccinate lyase: purB (FTA_1956).
3. AMP <=> ADP. ATP + AMP <=> 2 ADP (R00127, EC 2.7.4.3). Catalysed by adenylate kinase: FTA_0840.
4. ADP <=> ATP. ATP + NDP <=> ADP + Nucleoside triphosphate (R00331, EC 2.7.4.6). Catalysed by nucleoside-diphosphate kinase: ndk.

Further reactions
* Adenosine => Inosine. Adenosine + H2O <=> Inosine + Ammonia (R01560, EC 3.5.4.4). Catalysed by purine-nucleoside/S-methyl-5'-thioadenosine phosphorylase / adenosine deaminase: FTA_0927.
* Inosine <=> Hypoxanthine. Inosine + Orthophosphate <=> Hypoxanthine + alpha-D-Ribose 1-phosphate (R01863, EC 2.4.2.1). Catalysed by purine-nucleoside phosphorylase: deoD (FTA_1547); purine-nucleoside/S-methyl-5'-thioadenosine phosphorylase / adenosine deaminase: FTA_0927.
* Guanosine <=> Guanine. Guanosine + Orthophosphate <=> Guanine + alpha-D-Ribose 1-phosphate (R02147, EC 2.4.2.1). Catalysed by purine-nucleoside phosphorylase: deoD; purine-nucleoside/S-methyl-5'-thioadenosine phosphorylase / adenosine deaminase: FTA_0927.
* Adenine <=> AMP. AMP + Diphosphate <=> Adenine + 5-Phospho-alpha-D-ribose 1-diphosphate (R00190, EC 2.4.2.7). Catalysed by adenine phosphoribosyltransferase: apt (FTA_1888).
* Hypoxanthine => IMP. IMP + Diphosphate <=> Hypoxanthine + 5-Phospho-alpha-D-ribose 1-diphosphate (R01132, EC 2.4.2.8). Catalysed by hypoxanthine phosphoribosyltransferase: hpt (FTA_2040).
* dGTP => Deoxyguanosine. dGTP + H2O <=> Deoxyguanosine + Triphosphate (R01856, EC 3.1.5.1). Catalysed by dGTPase: FTA_1586.
* Deoxyguanosine <=> Guanine. Deoxyguanosine + Orthophosphate <=> Guanine + 2-Deoxy-D-ribose 1-phosphate (R01969, EC 2.4.2.1). Catalysed by purine-nucleoside phosphorylase: deoD.
* Guanine => GMP. GMP + Diphosphate <=> Guanine + 5-Phospho-alpha-D-ribose 1-diphosphate (R01229, EC 2.4.2.8). Catalysed by hypoxanthine phosphoribosyltransferase: hpt.
* dGMP <=> dGDP. ATP + dGMP <=> ADP + dGDP (R02090, EC 2.7.4.8). Catalysed by guanylate kinase: gmk.
* Uracil => UMP. UMP + Diphosphate <=> Uracil + 5-Phospho-alpha-D-ribose 1-diphosphate (R00966, EC 2.4.2.9). Catalysed by uracil phosphoribosyltransferase: upp (FTA_1604).
* Uridine => UMP. ATP + Uridine <=> ADP + UMP (R00964, EC 2.7.1.48). Catalysed by uridine kinase: udk (FTA_1618).
* Uridine => UMP. GTP + Uridine <=> GDP + UMP (R00968, EC 2.7.1.48). Catalysed by uridine kinase: udk.
* Uridine <=> Uracil. Uridine + Orthophosphate <=> Uracil + alpha-D-Ribose 1-phosphate (R01876, EC 2.4.2.3). Catalysed by uridine phosphorylase: FTA_1572.
* Cytidine => CMP. ATP + Cytidine <=> ADP + CMP (R00513, EC 2.7.1.48). Catalysed by uridine kinase: udk.
* CMP <=> CDP. ATP + CMP <=> ADP + CDP (R00512, EC 2.7.4.25). Catalysed by CMP/dCMP kinase: cmk (FTA_1072).
* Cytidine => CMP. GTP + Cytidine <=> GDP + CMP (R00517, EC 2.7.1.48). Catalysed by uridine kinase: udk.
* Cytidine => Uridine. Cytidine + H2O <=> Uridine + Ammonia (R01878, EC 3.5.4.5). Catalysed by cytidine deaminase: cdd (FTA_1573).
* dUMP => dUDP. ATP + dUMP <=> ADP + dUDP (R02098, EC 2.7.4.9). Catalysed by dTMP kinase: tmk.
* Deoxyuridine => dUMP. ATP + Deoxyuridine <=> ADP + dUMP (R02099, EC 2.7.1.21). Catalysed by thymidine kinase: tdk (FTA_0941).
* dCMP <=> dCDP. ATP + dCMP <=> ADP + dCDP (R01665, EC 2.7.4.25). Catalysed by CMP/dCMP kinase: cmk.
* Deoxycytidine => Deoxyuridine. Deoxycytidine + H2O <=> Deoxyuridine + Ammonia (R02485, EC 3.5.4.5). Catalysed by cytidine deaminase: cdd.
* dCTP => dUTP. dCTP + H2O <=> dUTP + Ammonia (R02325, EC 3.5.4.13). Catalysed by dCTP deaminase: dcd (FTA_1277).
* Thymidine => dTMP. ATP + Thymidine <=> ADP + dTMP (R01567, EC 2.7.1.21). Catalysed by thymidine kinase: tdk.
* Adenosine <=> Adenine. Adenosine + Orthophosphate <=> Adenine + alpha-D-Ribose 1-phosphate (R01561, EC 2.4.2.1). Catalysed by purine-nucleoside phosphorylase: deoD; purine-nucleoside/S-methyl-5'-thioadenosine phosphorylase / adenosine deaminase: FTA_0927.
* Xanthine => Xanthosine 5'-phosphate. Xanthosine 5'-phosphate + Diphosphate <=> Xanthine + 5-Phospho-alpha-D-ribose 1-diphosphate (R02142, EC 2.4.2.8). Catalysed by hypoxanthine phosphoribosyltransferase: hpt.
* Xanthosine <=> Xanthine. Xanthosine + Orthophosphate <=> Xanthine + alpha-D-Ribose 1-phosphate (R02297, EC 2.4.2.1). Catalysed by purine-nucleoside phosphorylase: deoD.
* XTP => Xanthosine 5'-phosphate. XTP + H2O <=> Xanthosine 5'-phosphate + Diphosphate (R02720, EC 3.6.1.66). Catalysed by XTP/dITP diphosphohydrolase: rdgB (FTA_0581).
* dIDP <=> dITP. ATP + dIDP <=> ADP + dITP (R03530, EC 2.7.4.6). Catalysed by nucleoside-diphosphate kinase: ndk.
* dITP => 2'-Deoxyinosine 5'-phosphate. dITP + H2O <=> 2'-Deoxyinosine 5'-phosphate + Diphosphate (R03531, EC 3.6.1.66). Catalysed by XTP/dITP diphosphohydrolase: rdgB.
* Deoxyinosine <=> Hypoxanthine. Deoxyinosine + Orthophosphate <=> Hypoxanthine + 2-Deoxy-D-ribose 1-phosphate (R02748, EC 2.4.2.1). Catalysed by purine-nucleoside phosphorylase: deoD.
* IDP <=> ITP. ATP + IDP <=> ADP + ITP (R00722, EC 2.7.4.6). Catalysed by nucleoside-diphosphate kinase: ndk.
* dAMP <=> dADP. ATP + dAMP <=> ADP + dADP (R01547, EC 2.7.4.3). Catalysed by adenylate kinase: FTA_0840.
* Deoxyadenosine <=> Adenine. Deoxyadenosine + Orthophosphate <=> Adenine + 2-Deoxy-D-ribose 1-phosphate (R02557, EC 2.4.2.1). Catalysed by purine-nucleoside phosphorylase: deoD.

Modules complete in this genome
* Adenine ribonucleotide biosynthesis, IMP => ADP,ATP (M00049)
* Guanine ribonucleotide biosynthesis, IMP => GDP,GTP (M00050)
* Pyrimidine ribonucleotide biosynthesis, UMP => UDP/UTP,CDP/CTP (M00052)
* Deoxyribonucleotide biosynthesis, ADP/GDP/CDP/UDP => dATP/dGTP/dCTP/dUTP (M00053)
* Pyrimidine deoxyribonucleotide biosynthesis, UDP => dTTP (M00938)
